Fatty acid biosynthesis in Chlamydia pneumoniae TW-183
Subsystem of 182082.4 (emmamglass/Bacterial_Pathogens_GENRE_Database), a genome-scale metabolic model of Chlamydia pneumoniae TW-183. It holds 41 reactions and 9 genes.
The model file names no subsystems; reactions are grouped by the subsystem or pathway that their identifiers have in BiGG, VMH, KEGG or MetaCyc, so a group may be only a fragment of its pathway.
The model names genes by KEGG entries, such as cpn:CPn0406. These are probably homologs, not this organism's own genes.

- Myristoyl-ACP + NAD <=> (2E)-Tetradecenoyl-[acp] + NADH + 2 H+ in the cytosol. C-acyltransferase(decarboxylating, oxoacyl- and enoyl-reducing) (EC 1.3.1.9, 2.3.1.86), encoded by cpn:CPn0406.
- NADP + Myristoyl-ACP <=> NADPH + 2 H+ + (2E)-Tetradecenoyl-[acp] in the cytosol. C-acyltransferase(decarboxylating, oxoacyl- and enoyl-reducing and (EC 1.3.1.10, 2.3.1.85), encoded by cpn:CPn0406.
- HMA <=> H2O + (2E)-Tetradecenoyl-[acp] in the cytosol. Fatty-Acid Synthase (EC 2.3.1.85, 2.3.1.86, 4.2.1.59), encoded by cpn:CPn0651.
- Stearoyl-[acyl-carrier protein] + NAD <=> (2E)-Octadecenoyl-[acp] + NADH + H+ in the cytosol. Trans-Octadec-2-Enoyl-[Acyl-Carrier-Protein] Reductase (EC 1.3.1.-, 1.3.1.9), encoded by cpn:CPn0406.
- 3-Hydroxystearoyl-[acp] <=> H2O + (2E)-Octadecenoyl-[acp] in the cytosol. 3-Hydroxyacyl-Thioester Dehydratase (EC 4.2.1.-), encoded by cpn:CPn0651.
- Acetyl-CoA + ATP + H2CO3 => Malonyl-CoA + ADP + Phosphate + H+ in the cytosol. ACCOACr (EC 6.4.1.2), encoded by cpn:CPn0414 or cpn:CPn0183 or cpn:CPn0058 or cpn:CPn0182.
- H+ + Malonyl-CoA + ACP <=> Malonyl-acyl-carrierprotein- + CoA in the cytosol. FabD (EC 2.3.1.39, 2.3.1.85, 2.3.1.86), encoded by cpn:CPn0297.
- Butyryl-ACP + Malonyl-acyl-carrierprotein- <=> CO2 + 3-Oxohexanoyl-[acp] + ACP in the cytosol. 3-oxo-hexanoyl-[acyl-carrier protein] synthase (EC 2.3.1.179, 2.3.1.180, 2.3.1.41), encoded by cpn:CPn0916.
- NADP + D-3-Hydroxyhexanoyl-[acp] <=> 3-Oxohexanoyl-[acp] + NADPH in the cytosol. 3-Hydroxyhexanoyl-[Acyl-Carrier Protein] Reductase (EC 1.1.1.100, 2.3.1.85, 2.3.1.86), encoded by cpn:CPn0296.
- Myristoyl-ACP + Malonyl-acyl-carrierprotein- <=> CO2 + 3-oxohexadecanoyl-acp + ACP in the cytosol. 3-oxoacyl-[acyl-carrier-protein] synthase (EC 2.3.1.179, 2.3.1.180, 2.3.1.41), encoded by cpn:CPn0916.
- NADP + 2 H+ + R-3-hydroxypalmitoyl-acyl-carrierprotein- <=> 3-oxohexadecanoyl-acp + NADPH in the cytosol. (3R)-3-Hydroxypalmitoyl-[acyl-carrier-protein]:NADP+ oxidoreductase (EC 1.1.1.100, 2.3.1.85, 2.3.1.86), encoded by cpn:CPn0296.
- Octanoyl-ACP + Malonyl-acyl-carrierprotein- <=> CO2 + 3-oxodecanoyl-acp + ACP in the cytosol. 3-oxo-decanoyl-[acyl-carrier protein] synthase (EC 2.3.1.179, 2.3.1.180, 2.3.1.41), encoded by cpn:CPn0916.
- NADP + (R)-3-Hydroxydecanoyl-[acyl-carrier protein] <=> 3-oxodecanoyl-acp + NADPH + H+ in the cytosol. (3R)-3-Hydroxydecanoyl-[acyl-carrier-protein]:NADP+ oxidoreductase (EC 1.1.1.100, 2.3.1.85, 2.3.1.86), encoded by cpn:CPn0296.
- Dodecanoyl-ACP + Malonyl-acyl-carrierprotein- <=> CO2 + 3-oxotetradecanoyl-acp + ACP in the cytosol. Beta-Ketoacyl-Acp Synthetase (EC 2.3.1.179, 2.3.1.180, 2.3.1.41), encoded by cpn:CPn0916.
- NADP + HMA <=> 3-oxotetradecanoyl-acp + NADPH in the cytosol. 3-Oxo-Meristoyl-[Acyl-Carrier Protein] Reductase (EC 1.1.1.100, 2.3.1.85, 2.3.1.86), encoded by cpn:CPn0296.
- H+ + Hexanoyl-ACP + Malonyl-acyl-carrierprotein- <=> CO2 + 3-oxooctanoyl-acp + ACP in the cytosol. 3-oxo-octanoyl-[acyl-carrier protein] synthase (EC 2.3.1.179, 2.3.1.180, 2.3.1.41), encoded by cpn:CPn0916.
- NADP + (R)-3-Hydroxyoctanoyl-[acyl-carrier protein] <=> 3-oxooctanoyl-acp + NADPH + H+ in the cytosol. (3R)-3-Hydroxyoctanoyl-[acyl-carrier-protein]:NADP+ oxidoreductase (EC 1.1.1.100, 2.3.1.85, 2.3.1.86), encoded by cpn:CPn0296.
- Acetyl-ACP + Malonyl-acyl-carrierprotein- <=> CO2 + Acetoacetyl-ACP + ACP in the cytosol. Acetoacetyl-[Acyl-Carrier Protein] Synthase (EC 2.3.1.179, 2.3.1.180, 2.3.1.41), encoded by cpn:CPn0916.
- NADP + (R)-3-Hydroxybutanoyl-[acyl-carrier protein] <=> Acetoacetyl-ACP + NADPH in the cytosol. (3R)-3-Hydroxybutanoyl-[acyl-carrier protein]:NADP+ oxidoreductase (EC 1.1.1.100, 2.3.1.85, 2.3.1.86), encoded by cpn:CPn0296.
- Decanoyl-ACP + Malonyl-acyl-carrierprotein- <=> CO2 + 3-oxododecanoyl-acp + ACP in the cytosol. 3-oxo-dodecanoyl-[acyl-carrier protein] synthase (EC 2.3.1.179, 2.3.1.180, 2.3.1.41), encoded by cpn:CPn0916.
- NADP + D-3-Hydroxydodecanoyl-[acp] <=> 3-oxododecanoyl-acp + NADPH in the cytosol. 3-Oxo-Dodecanoyl-[Acyl-Carrier Protein] Reductase (EC 1.1.1.100, 2.3.1.85, 2.3.1.86), encoded by cpn:CPn0296.
- H+ + hexadecanoyl-acp + Malonyl-acyl-carrierprotein- <=> CO2 + ACP + 3-Oxostearoyl-[acp] in the cytosol. 3-Oxoacyl-[Acyl-Carrier-Protein] Synthase Homolog (EC 2.3.1.-, 2.3.1.179, 2.3.1.41), encoded by cpn:CPn0916.
- 3-Oxostearoyl-[acp] + NADPH + H+ <=> NADP + 3-Hydroxystearoyl-[acp] in the cytosol. 3-oxoacyl-[acyl-carrier-protein] reductase (EC 1.1.1.100), encoded by cpn:CPn0296.
- (R)-3-Hydroxyoctanoyl-[acyl-carrier protein] <=> H2O + (2E)-Octenoyl-[acp] in the cytosol. Fatty-Acid Synthase (EC 2.3.1.85, 2.3.1.86, 4.2.1.58), encoded by cpn:CPn0651.
- (2E)-Octenoyl-[acp] + NADPH + H+ <=> NADP + Octanoyl-ACP in the cytosol. Enoyl-[Acyl-Carrier-Protein] Reductase (Nadph) (N-C8:0) (EC 1.3.1.10, 1.3.1.39, 2.3.1.85), encoded by cpn:CPn0406.
- NAD + Octanoyl-ACP <=> NADH + H+ + (2E)-Octenoyl-[acp] in the cytosol. Trans Oct-2-Enoyl-[Acp] Reductase (EC 1.3.1.9, 2.3.1.86), encoded by cpn:CPn0406.
- D-3-Hydroxyhexanoyl-[acp] <=> H2O + (2E)-Hexenoyl-[acp] in the cytosol. Fatty-Acid Synthase (EC 2.3.1.85, 2.3.1.86, 4.2.1.58), encoded by cpn:CPn0651.
- (2E)-Hexenoyl-[acp] + NADPH + H+ <=> Hexanoyl-ACP + NADP in the cytosol. Enoyl-[Acyl-Carrier-Protein] Reductase (Nadph) (N-C6:0) (EC 1.3.1.10, 1.3.1.39, 2.3.1.85), encoded by cpn:CPn0406.
- NAD + Hexanoyl-ACP <=> NADH + H+ + (2E)-Hexenoyl-[acp] in the cytosol. Trans Hex-2-Enoyl-[Acp]-Reductase (EC 1.3.1.9, 2.3.1.86), encoded by cpn:CPn0406.
- (R)-3-Hydroxydecanoyl-[acyl-carrier protein] <=> H2O + H+ + (2E)-Decenoyl-[acp] in the cytosol. Fatty-Acid Synthase (EC 2.3.1.85, 2.3.1.86, 4.2.1.58), encoded by cpn:CPn0651.
- Decanoyl-ACP + NAD <=> (2E)-Decenoyl-[acp] + NADH + 2 H+ in the cytosol. 2enoyl-acp reductase (c10:0) (EC 1.3.1.9, 2.3.1.86), encoded by cpn:CPn0406.
- NADPH + 2 H+ + (2E)-Decenoyl-[acp] <=> NADP + Decanoyl-ACP in the cytosol. Enoyl-[Acyl-Carrier-Protein] Reductase (Nadph) (N-C10:0) (EC 1.3.1.10, 2.3.1.85), encoded by cpn:CPn0406.
- (R)-3-Hydroxybutanoyl-[acyl-carrier protein] <=> H2O + But-2-enoyl-[acyl-carrier protein] in the cytosol. Crotonoyl-[Acyl-Carrier-Protein] Hydratase (EC 4.2.1.58), encoded by cpn:CPn0651.
- Butyryl-ACP + NAD <=> But-2-enoyl-[acyl-carrier protein] + NADH + 2 H+ in the cytosol. 2enoyl-acp reductase (c4:0) (EC 1.3.1.9, 2.3.1.86), encoded by cpn:CPn0406.
- NADPH + 2 H+ + But-2-enoyl-[acyl-carrier protein] <=> NADP + Butyryl-ACP in the cytosol. Enoyl-[Acyl-Carrier-Protein] Reductase (Nadph) (N-C4:0) (EC 1.3.1.10), encoded by cpn:CPn0406.
- D-3-Hydroxydodecanoyl-[acp] <=> H2O + (2E)-Dodecenoyl-[acp] in the cytosol. Fatty-Acid Synthase (EC 2.3.1.85, 2.3.1.86, 4.2.1.58), encoded by cpn:CPn0651.
- Dodecanoyl-ACP + NAD <=> (2E)-Dodecenoyl-[acp] + NADH + 2 H+ in the cytosol. Trans Dodec-2-Enoyl-[Acp] Reductase (EC 1.3.1.9, 2.3.1.86), encoded by cpn:CPn0406.
- NADPH + 2 H+ + (2E)-Dodecenoyl-[acp] <=> NADP + Dodecanoyl-ACP in the cytosol. Enoyl-[Acyl-Carrier-Protein] Reductase (Nadph) (N-C12:0) (EC 1.3.1.10, 1.3.1.39, 2.3.1.85), encoded by cpn:CPn0406.
- R-3-hydroxypalmitoyl-acyl-carrierprotein- + 2 H+ <=> H2O + (2E)-Hexadecenoyl-[acp] in the cytosol. Fatty-Acid Synthase (EC 2.3.1.85, 2.3.1.86, 4.2.1.61), encoded by cpn:CPn0651.
- (2E)-Hexadecenoyl-[acp] + NADPH + H+ <=> hexadecanoyl-acp + NADP in the cytosol. Hexadecanoyl-[Acyl-Carrier Protein:Malonyl-Coa (EC 1.3.1.10, 2.3.1.85), encoded by cpn:CPn0406.
- NAD + hexadecanoyl-acp <=> NADH + H+ + (2E)-Hexadecenoyl-[acp] in the cytosol. 2enoyl-acp reductase (c16:0) (EC 1.3.1.9, 2.3.1.86), encoded by cpn:CPn0406.

Genes: cpn:CPn0406, cpn:CPn0414, cpn:CPn0183, cpn:CPn0058, cpn:CPn0182, cpn:CPn0651, cpn:CPn0297, cpn:CPn0296, cpn:CPn0916